Exchange/demand reaction in Listeria monocytogenes J0161
Subsystem of Listeria_monocytogenes_J0161_FSL_R2_499 (opencobra/cobratoolbox), a genome-scale metabolic model of Listeria monocytogenes J0161. It holds 153 reactions and 110 genes.

- H2O + ATP -> H+ + phosphate + ADP in the cytosol. DM atp(c), no gene assigned.
- -> DNA replication in the cytosol. DNA replication, encoded by 393130.11.peg.7 and 393130.11.peg.6 and 393130.11.peg.1500 and 393130.11.peg.1607 and 393130.11.peg.1527 and 393130.11.peg.1621 and 393130.11.peg.1850 and (393130.11.peg.53 or 393130.11.peg.2586) and 393130.11.peg.1999 and 393130.11.peg.171 and 393130.11.peg.2000 and 393130.11.peg.1330 and 393130.11.peg.1319 and 393130.11.peg.1 and 393130.11.peg.2836 and 393130.11.peg.1805 and 393130.11.peg.2 and 393130.11.peg.1871 and 393130.11.peg.1982 and 393130.11.peg.1804 and 393130.11.peg.1331.
- -> Protein biosynthesis in the cytosol. Protein biosynthesis, encoded by 393130.11.peg.239 and 393130.11.peg.2744 and 393130.11.peg.2743 and 393130.11.peg.2748 and 393130.11.peg.2758 and 393130.11.peg.54 and 393130.11.peg.250 and 393130.11.peg.2746 and 393130.11.peg.2756 and 393130.11.peg.2757 and 393130.11.peg.2612 and 393130.11.peg.1944 and 393130.11.peg.1606 and 393130.11.peg.2252 and 393130.11.peg.1264 and 393130.11.peg.1589 and 393130.11.peg.2784 and 393130.11.peg.2752 and 393130.11.peg.1705 and 393130.11.peg.1703 and 393130.11.peg.1515 and 393130.11.peg.2735 and 393130.11.peg.1263 and 393130.11.peg.1801 and 393130.11.peg.1645 and 393130.11.peg.228 and 393130.11.peg.2741 and 393130.11.peg.1870 and 393130.11.peg.1566 and 393130.11.peg.2725 and 393130.11.peg.2755 and 393130.11.peg.2986 and 393130.11.peg.2724 and 393130.11.peg.260 and 393130.11.peg.1863 and 393130.11.peg.1830 and 393130.11.peg.1829 and (393130.11.peg.522 or 393130.11.peg.2097) and 393130.11.peg.2878 and 393130.11.peg.2736 and 393130.11.peg.2759 and 393130.11.peg.1504 and 393130.11.peg.52 and 393130.11.peg.2751 and 393130.11.peg.2750 and 393130.11.peg.2069 and 393130.11.peg.2785 and 393130.11.peg.186 and 393130.11.peg.2754 and 393130.11.peg.2749 and 393130.11.peg.2745 and 393130.11.peg.1800 and 393130.11.peg.2742 and 393130.11.peg.1567 and 393130.11.peg.1551 and 393130.11.peg.248 and 393130.11.peg.1599 and 393130.11.peg.1802 and 393130.11.peg.259 and (393130.11.peg.2747 or 393130.11.peg.1928) and 393130.11.peg.1375 and 393130.11.peg.2760 and 393130.11.peg.2753 and 393130.11.peg.1526 and 393130.11.peg.1503 and 393130.11.peg.1643 and 393130.11.peg.61 and 393130.11.peg.261 and 393130.11.peg.2625 and 393130.11.peg.2761 and 393130.11.peg.1833 and 393130.11.peg.2737 and 393130.11.peg.1843 and 393130.11.peg.2733 and 393130.11.peg.1587.
- -> RNA transcription in the cytosol. RNA transcription, encoded by 393130.11.peg.1953 and 393130.11.peg.1499 and 393130.11.peg.2985 and 393130.11.peg.306 and 393130.11.peg.2734 and 393130.11.peg.1838 and 393130.11.peg.305 and 393130.11.peg.276 and 393130.11.peg.1851 and 393130.11.peg.275 and 393130.11.peg.1367.
Boundary reactions, cytosol, leaves the system: 5-Methylthio-D-ribose; Hydroquinone; Biotin; cardiolipin (tetraoctadecanoyl, n-C18:0); cardiolipin (14-methyl-hexadecanoyl, anteiso-C17); cardiolipin (15-methyl-hexadecanoyl, iso-C17); Produced biomass.
Boundary reactions, cytosol, both ways: 4,5-dihydroxy-2,3-pentanedione; Peptidoglycan polymer (n-1 subunits).
Boundary reactions, extracellular space, both ways: 1,2-Diacyl-sn-glycerol (dioctadecanoyl, n-C18:0); acetate; N-acetyl-D-glucosamine; Adenosylcobalamin; D-alanine; L-alanine; L-argininium(1+); L-asparagine; L-aspartate(1-); Biotin; butyrate; calcium(2+); Cob(I)alamin; L-cysteinylglycine; Choline; Chloride; Co2+; cytosine; Cu2+; L-cysteine; laurate; glycochenodeoxycholate; ethanol; Fe2+; Fe3+; Formate; D-Fructose; glycocholate; D-glucose; L-glutamine; L-glutamate(1-); Glycine; Glycerol; proton; Water; Hexadecanoate (n-C16:0); L-histidine; Hypoxanthine; potassium; Lactose; L-leucine; L-lysinium(1+); Maltose; L-methionine; magnesium; Mn2+; D-Mannitol; Sodium; Nicotinate; Nitrite; octadecanoate (n-C18:0); L-phenylalanine; Protoheme; hydrogenphosphate; L-proline; Putrescine; Ubiquinone-8; Riboflavin; L-serine; sulfate; Spermidine; Sucrose; taurocholate; taurochenodeoxycholate; Thiamin; L-threonine; tetradecanoate (n-C14:0); L-tyrosine; uracil; L-valine; Xanthine; Zinc.
Boundary reactions, extracellular space, leaves the system: (S)-propane-1,2-diol; 4-Aminobutanoate; chenodeoxycholate; acetaldehyde; (R)-Acetoin; L-alanyl-L-aspartate; L-alanyl-L-glutamine; L-alanyl-L-glutamate; L-alanylglycine; L-alanyl-L-histidine; L-alanyl-L-leucine; L-alanyl-L-threonine; Allantoin; L-arabinose; Arbutin; Arsenobetaine; arsenite; arsenate; Cob(II)alamin; Cadmium; cellobiose; Cholate; Choline sulfate; carbon dioxide; L-Carnitine; crotonobetaine; Dextrin; etha; galactitol; D-Glucosamine; gamma-butyrobetaine; glycolaldehyde; Glycyl-L-asparagine; Glycyl-L-aspartate; glycine betaine; Gly-Cys; Glycyl-L-glutamine; Glycyl-L-glutamate; Glycylleucine; Glycyl-L-methionine; Glycylphenylalanine; Glycylproline; Glycyl-L-tyrosine; Hg2+; indole-3-acetate; Isobutyrate, 2-Methylpropanoate; Isocaproate; Isovalerate, 3-Methylbutanoate; (S)-lactate; Maltohexaose; maltotriose; D-Mannose; D-Methionine; L-methionyl-L-alanine; L-methionine-R-sulfoxide; L-Methionine Sulfoxide; Ammonium; O2; Lead; Diphosphate; L-Rhamnose; Salicin; D-glucitol; D-serine; Succinate; Taurine; Trehalose; Urea.